Cardiolipin Biosynthesis CL(8:0/13:0/i-20:0/25:0) (SMP0228810)

Organism: Homo sapiens
Category: Metabolite Pathway / Metabolic

Summary:
Cardiolipin (CL) is an important component of the inner mitochondrial membrane where it constitutes about 20% of the total lipid composition. It is essential for the optimal function of numerous enzymes that are involved in mitochondrial energy metabolism (Wikipedia). Cardiolipin biosynthesis occurs mainly in the mitochondria, but there also exists an alternative synthesis route for CDP-diacylglycerol that takes place in the endoplasmic reticulum. This second route may supplement this pathway. All membrane-localized enzymes are coloured dark green in the image. First, dihydroxyacetone phosphate (or glycerone phosphate) from glycolysis is used by the cytosolic enzyme glycerol-3-phosphate dehydrogenase [NAD(+)] to synthesize sn-glycerol 3-phosphate. Second, the mitochondrial outer membrane enzyme glycerol-3-phosphate acyltransferase esterifies an acyl-group to the sn-1 position of sn-glycerol 3-phosphate to form 1-acyl-sn-glycerol 3-phosphate (lysophosphatidic acid or LPA). Third, the enzyme 1-acyl-sn-glycerol-3-phosphate acyltransferase converts LPA into phosphatidic acid (PA or 1,2-diacyl-sn-glycerol 3-phosphate) by esterifying an acyl-group to the sn-2 position of the glycerol backbone. PA is then transferred to the inner mitochondrial membrane to continue cardiolipin synthesis. Fourth, magnesium-dependent phosphatidate cytidylyltransferase catalyzes the conversion of PA into CDP-diacylglycerol. Fifth, CDP-diacylglycerol--glycerol-3-phosphate 3-phosphatidyltransferase synthesizes phosphatidylglycerophosphate (PGP). Sixth, phosphatidylglycerophosphatase and protein-tyrosine phosphatase dephosphorylates PGP to form phosphatidylglycerol (PG). Last, cardiolipin synthase catalyzes the synthesis of cardiolipin by transferring a phosphatidyl group from a second CDP-diacylglycerol to PG. It requires a divalent metal cation cofactor.

Reactions among these elements:
1. Dihydroxyacetone phosphate + NADH => Glycerol 3-phosphate + NAD; catalysed by Glycerol-3-phosphate dehydrogenase [NAD(+)], cytoplasmic (GPD1)
2. Octanoyl-CoA + Glycerol 3-phosphate => Coenzyme A + LysoPA(8:0/0:0); catalysed by Glycerol-3-phosphate acyltransferase (GPAM)
3. LysoPA(8:0/0:0) + Tridecanoyl-CoA => Coenzyme A + PA(8:0/13:0); catalysed by 1-Acyl-sn-glycerol-3-phosphate acyltransferase epsilon

Proteins:
Glycerol-3-phosphate dehydrogenase [NAD(+)], cytoplasmic (GPD1, P21695); 1-Acyl-sn-glycerol-3-phosphate acyltransferase epsilon (AGPAT5, Q9NUQ2); Phosphatidate cytidylyltransferase 2 (CDS2, O95674); CDP-diacylglycerol--glycerol-3-phosphate 3-phosphatidyltransferase, mitochondrial (PGS1, Q32NB8); Phosphatidylglycerophosphatase and protein-tyrosine phosphatase 1 (PTPMT1, Q8WUK0); Cardiolipin synthase (CRLS1, Q9UJA2); Glycerol-3-phosphate acyltransferase

Genes in the diagram:
GPAM

Metabolites:
Coenzyme A; Cytidine monophosphate; Cytidine triphosphate; Dihydroxyacetone phosphate; Glycerol 3-phosphate; Hydrogen Ion; LysoPA(8:0/0:0); NAD; NADH; Octanoyl-CoA; PA(8:0/13:0); PG(16:0/16:0); Phosphate; Pyrophosphate; Tridecanoyl-CoA; Water

References:
PMID 16678169, PMID 21173190, PMID 22409430, PMID 18238778, PMID 16460752, PMID 24549054, PMID 7772607, PMID 14702039, PMID 17974005